One subsystem of AGORA 1.03 Enterococcus avium ATCC 14025, a genome-scale metabolic model of Enterococcus avium ATCC 14025: 6 reactions and 6 genes.

- N2-Acetyl-L-aminoadipyl-delta-phosphate + NADPH → N2-Acetyl-L-aminoadipate semialdehyde + NADP+ + phosphate in the cytosol. Lysine biosynthesis AAA pathway 2/AcetylCoA to Lysine, encoded by g.29873.CDS.200.
- 2-Oxoglutarate + N6-Acetyl-LL-2,6-diaminoheptanedioate ⇌ N Acetyl L 2 amino 6 oxopimelate + L-glutamate(1-) in the cytosol. Acetyl-L,L-diaminopimelate aminotransferase, encoded by g.29873.CDS.2345.
- H2O + N6-Acetyl-LL-2,6-diaminoheptanedioate → LL-2,6-Diaminoheptanedioate + acetate in the cytosol. N-acetyl-L,L-diaminopimelate deacetylase irreversible, encoded by g.29873.CDS.1108 or g.29873.CDS.2317.
- LL-2,6-Diaminoheptanedioate ⇌ meso-2,6-Diaminoheptanedioate in the cytosol. diaminopimelate epimerase (EC 5.1.1.7), encoded by g.29873.CDS.1915.
- meso-2,6-Diaminoheptanedioate + H+ → CO2 + L-lysinium(1+) in the cytosol. diaminopimelate decarboxylase (EC 4.1.1.20), encoded by g.29873.CDS.1686.
- L-2-Amino-6-oxopimelate → H2O + H+ + 2,3,4,5-Tetrahydrodipicolinate in the cytosol. L-2-Amino-6-oxopimelate conversion to 2,3,4,5-Tetrahydrodipicolinate (spontaneous), encoded by unknown gene.

Subsystem: Lysine metabolism